One subsystem of CD196HemeSink (qBioTurin/EpiCell_CDifficile), a genome-scale metabolic model of Clostridioides difficile CD196: 4 reactions and 5 genes.

reaction | equation | compartment | EC | gene rule | PMID
adenine phosphoribosyltransferase | Adenine + 5-Phospho-alpha-D-ribose 1-diphosphate -> AMP + Diphosphate | cytosol | 2.4.2.7, 2.4.2.8 | 645462.11.peg.2744 | -
guanine phosphoribosyltransferase | 5-Phospho-alpha-D-ribose 1-diphosphate + Guanine -> Diphosphate + GMP | cytosol | 2.4.2.22, 2.4.2.7, 2.4.2.8 | 645462.11.peg.2688 or 645462.11.peg.3241 | -
hypoxanthine phosphoribosyltransferase (Hypoxanthine) | Hypoxanthine + 5-Phospho-alpha-D-ribose 1-diphosphate -> Diphosphate + IMP | cytosol | 2.4.2.8 | 645462.11.peg.2688 or 645462.11.peg.3241 | -
uracil phosphoribosyltransferase | 5-Phospho-alpha-D-ribose 1-diphosphate + uracil -> Diphosphate + UMP | cytosol | 2.4.2.9 | (645462.11.peg.2590 or 645462.11.peg.3482) and 645462.11.peg.2590 | -

Subsystem: Nucleotide salvage pathway